Leukotriene metabolism in Homo sapiens (part 1 of 2)
Subsystem of blankName (kaist-sbml/BtaSBML2964), a genome-scale metabolic model of Homo sapiens. It holds 170 reactions and 206 genes.

1. MAR01084, EC 2.3.2.2
   H+ + leukotriene C4 => 5-L-gamma-glutamyl + LTD4  (extracellular)
   Genes: GGT5 or GGT1 or GGTLC2 or GGT7 or GGT2P or GGTLC1 or GGT6
   Evidence: PMID 6122208
   MetaNetX MNXR113275

2. MAR01085, EC 3.4.13.19
   H2O + LTD4 => glycine + leukotriene E4  (extracellular)
   Genes: DPEP1 or DPEP3 or DPEP2
   Evidence: PMID 3563417, 6293969
   KEGG R05055; MetaNetX MNXR109294

3. MAR01088, EC 2.3.1.-
   CoA + H+ + N-acetyl-LTE4 <=> acetyl-CoA + leukotriene E4  (cytosol)
   Genes: ZDHHC6 or HHAT or LPCAT2 or NAT14 or SH3GLB1 or ZDHHC8 or PNPLA3 or NAA10 or PORCN or ZDHHC15 or PLA2G15 or ZDHHC2 or YKT6 or NAT9 or NAA40 or LPCAT3 or NAA50 or NAA60 or LPGAT1 or MBOAT7 or PLAAT2 or NAT10 or ZDHHC4 or ESCO1 or MBOAT2 or NAT8 or LIPT1 or LPCAT1 or ZDHHC7 or ZDHHC5 or ZDHHC1 or ZDHHC12 or ZDHHC3 or ZDHHC19 or NAT16 or ZDHHC16 or ESCO2 or MBOAT1 or LCLAT1 or NAA20 or ZDHHC24 or ZDHHC14 or ZDHHC21 or LPCAT4 or ZDHHC13 or ZDHHC22 or MBOAT4 or ZDHHC20 or DGAT2L6 or ZDHHC23 or SATL1 or ZDHHC17 or ZDHHC9 or ZDHHC11 or GLYATL3 or ZDHHC18 or ZDHHC11B or NAA80
   Evidence: PMID 9870464, 9755286, 10833489, 9526099
   MetaNetX MNXR103657

4. MAR01087
   H+ + leukotriene E4 => 11-trans-LTE4  (cytosol)

5. MAR01091, EC 2.3.1.-
   CoA + H+ + N-acetyl-LTE4 <=> acetyl-CoA + leukotriene E4  (nucleus)
   Genes: ZDHHC6 or HHAT or LPCAT2 or NAT14 or SH3GLB1 or ZDHHC8 or PNPLA3 or NAA10 or PORCN or ZDHHC15 or PLA2G15 or ZDHHC2 or YKT6 or NAT9 or NAA40 or LPCAT3 or NAA50 or NAA60 or LPGAT1 or MBOAT7 or PLAAT2 or NAT10 or ZDHHC4 or ESCO1 or MBOAT2 or NAT8 or LIPT1 or LPCAT1 or ZDHHC7 or ZDHHC5 or ZDHHC1 or ZDHHC12 or ZDHHC3 or ZDHHC19 or NAT16 or ZDHHC16 or ESCO2 or MBOAT1 or LCLAT1 or NAA20 or ZDHHC24 or ZDHHC14 or ZDHHC21 or LPCAT4 or ZDHHC13 or ZDHHC22 or MBOAT4 or ZDHHC20 or DGAT2L6 or ZDHHC23 or SATL1 or ZDHHC17 or ZDHHC9 or ZDHHC11 or GLYATL3 or ZDHHC18 or ZDHHC11B or NAA80
   Evidence: PMID 9870464, 9755286, 10833489, 9526099
   MetaNetX MNXR103657

6. MAR01093, EC 1.13.11.31, 1.13.11.34
   5,6-epoxytetraene + H2O + NADP+ <=> H+ + leukotriene A4 + NADPH + O2  (cytosol)
   Genes: ALOX5 or ALOX12
   Evidence: PMID 10224163, 9870464, 11323741
   MetaNetX MNXR103781

7. (7E,9E,11Z,14Z)-(5S,6S)-5,6-Epoxyicosa-7,9,11,14-tetraenoate hydrolase, EC 3.3.2.6, 3.4.11.6
   H2O + leukotriene A4 => leukotriene B4  (cytosol)
   Genes: LTA4H or RNPEP
   Evidence: PMID 6490615, 2995393
   Rhea 22325, 22324; KEGG R03057; MetaNetX MNXR107919

8. MAR01100, EC 1.1.1.184
   leukotriene B4 + NAD+ => 12-keto-LTB4 + H+ + NADH  (cytosol)
   Genes: DHRS4 or CBR1 or CBR3
   Evidence: PMID 9862787, 11368003, 9799565
   KEGG R03863; MetaNetX MNXR103764, MNXR108484

9. MAR01107, EC 1.14.13.30
   12-keto-LTB4 + H+ + NADPH + O2 => 12-oxo-20-hydroxy-LTB4 + H2O + NADP+  (cytosol)
   Genes: CYP4F11 or CYP4F22 or CYP4F2 or CYP4F8 or CYP4F3
   Evidence: PMID 9799565, 9862787, 11368003
   MetaNetX MNXR103772

10. MAR01109, EC 1.14.13.30
   12-oxo-20-hydroxy-LTB4 + H+ + NADPH + O2 => 12-oxo-20-dihydroxy-LTB4 + H2O + NADP+  (cytosol)
   Genes: CYP4F11 or CYP4F22 or CYP4F2 or CYP4F8 or CYP4F3
   Evidence: PMID 9799565, 9862787, 11368003
   MetaNetX MNXR103773

11. MAR01111, EC 1.14.13.30
   12-oxo-20-dihydroxy-LTB4 + H+ + NADPH + O2 => 12-oxo-20-trihydroxy-LTB4 + H2O + NADP+  (cytosol)
   Genes: CYP4F11 or CYP4F22 or CYP4F2 or CYP4F8 or CYP4F3
   Evidence: PMID 9799565, 9862787, 11368003
   MetaNetX MNXR103774

12. MAR01114
   12-oxo-20-carboxy-LTB4 + H+ + H2O <=> 12-oxo-20-trihydroxy-LTB4  (cytosol)
   Evidence: PMID 9799565, 9862787, 11368003
   MetaNetX MNXR103776

13. MAR01113
   12,20-dioxo-LTB4 + H2O <=> 12-oxo-20-dihydroxy-LTB4  (cytosol)
   Evidence: PMID 9799565, 9862787, 11368003
   MetaNetX MNXR103775

14. MAR01119, EC 2.5.1.18
   12-keto-LTB4 + GSH <=> 12-oxo-c-LTB3  (cytosol)
   Genes: MGST1 or GSTO2 or GSTP1 or MGST2 or GSTT2 or GSTZ1 or GSTT2B or GSTM1 or GSTM5 or GSTM3 or MGST3 or PTGES or GSTO1 or HPGDS or GSTM4 or GSTA4 or GSTA3 or GSTA5 or GSTK1 or GSTM2 or GSTA1 or GSTA2
   Evidence: PMID 8244977
   MetaNetX MNXR103551

15. MAR01123, EC 1.1.1.184
   10,11-dihydro-12R-hydroxy-LTC4 + NADP+ <=> 12-oxo-c-LTB3 + H+ + NADPH  (cytosol)
   Genes: DHRS4 or CBR1 or CBR3
   Evidence: PMID 8244977
   MetaNetX MNXR103552

16. MAR01228, EC 1.3.1.-
   12-keto-LTB4 + H+ + NADH => 10,11-dihydro-12-oxo-LTB4 + NAD+  (cytosol)
   Genes: PTGR1 or HSD17B12 or TECRL
   Evidence: PMID 9862787, 8244977
   MetaNetX MNXR103897

17. MAR01231, EC 1.1.1.184
   10,11-dihydro-12-oxo-LTB4 + H+ + NADPH => 10,11-dihydro-LTB4 + NADP+  (cytosol)
   Genes: DHRS4 or CBR1 or CBR3
   Evidence: PMID 9862787, 8244977
   MetaNetX MNXR103900

18. MAR01234, EC 1.14.13.30
   10,11-dihydro-LTB4 + H+ + NADPH + O2 => 20-OH-10,11-dihydro-LTB4 + H2O + NADP+  (cytosol)
   Genes: CYP4F11 or CYP4F22 or CYP4F2 or CYP4F8 or CYP4F3
   Evidence: PMID 9862787, 8244977
   MetaNetX MNXR103902

19. MAR01236, EC 1.14.13.30
   20-OH-10,11-dihydro-LTB4 + H+ + NADPH + O2 => 10,11-dihydro-20-dihydroxy-LTB4 + H2O + NADP+  (cytosol)
   Genes: CYP4F11 or CYP4F22 or CYP4F2 or CYP4F8 or CYP4F3
   Evidence: PMID 9862787, 8244977
   MetaNetX MNXR103904

20. MAR01238, EC 1.14.13.30
   10,11-dihydro-20-dihydroxy-LTB4 + H+ + NADPH + O2 => 10,11-dihydro-20-trihydroxy-LTB4 + H2O + NADP+  (cytosol)
   Genes: CYP4F11 or CYP4F22 or CYP4F2 or CYP4F8 or CYP4F3
   Evidence: PMID 9862787, 8244977
   MetaNetX MNXR103903

21. MAR01241
   10,11-dihydro-20-trihydroxy-LTB4 <=> 20-COOH-10,11-dihydro-LTB4 + H+ + H2O  (cytosol)
   MetaNetX MNXR103905

22. MAR01244, EC 1.1.1.184
   20-COOH-10,11-dihydro-LTB4 + NADP+ => 20-COOH-LTB4 + H+ + NADPH  (cytosol)
   Genes: DHRS4 or CBR1 or CBR3
   Evidence: PMID 9862787, 8847485
   MetaNetX MNXR103987

23. MAR01132, EC 1.2.1.3
   20-COOH-LTB4 + 2 H+ + NADH <=> 20-oxo-LTB4 + H2O + NAD+  (cytosol)
   Genes: ALDH3A2 or ALDH2 or ALDH1B1 or ALDH9A1 or ALDH7A1
   Evidence: PMID 9799565, 9862787, 11368003
   MetaNetX MNXR103766

24. MAR01129, EC 1.1.1.1
   20-OH-LTB4 + NAD+ <=> 20-oxo-LTB4 + H+ + NADH  (cytosol)
   Genes: ADHFE1 or ADH6 or ADH1A or ADH7 or ADH1B or ADH5 or ADH4 or ADH1C
   Evidence: PMID 9862787, 11368003, 9799565
   MetaNetX MNXR103765

25. MAR01248, EC 6.2.1.3
   20-COOH-LTB4 + ATP + CoA <=> 20-CoA-20-oxo-LTB4 + AMP + PPi  (cytosol)
   Genes: ACSL4 or ACSBG1 or ACSL3 or ACSBG2 or SLC27A2 or ACSL1 or ACSL6 or ACSL5 or MEIKIN
   Evidence: PMID 9784915
   MetaNetX MNXR103965

26. MAR01263, EC 6.2.1.3
   10,11-dihydro-LTB4-CoA + AMP + PPi <=> 10,11-dihydro-LTB4 + ATP + CoA  (cytosol)
   Genes: ACSL4 or ACSBG1 or ACSL3 or ACSBG2 or SLC27A2 or ACSL1 or ACSL6 or ACSL5 or MEIKIN
   Evidence: PMID 9784915
   MetaNetX MNXR103910

27. MAR01285
   10,11-dihydro-12-epi-LTB4 <=> 10,11-dihydro-LTB4  (cytosol)
   Evidence: PMID 9862787, 8244977
   MetaNetX MNXR103899

28. MAR01280, EC 1.1.1.184
   10,11-dihydro-12-epi-LTB4 + NADP+ <=> 10,11-dihydro-12-oxo-LTB4 + H+ + NADPH  (cytosol)
   Genes: DHRS4 or CBR1 or CBR3

29. (6Z,8E,10E,14Z)-(5S,12R)-5,12-dihydroxyicosa-6,8,10,14-tetraenoate,[reduced NADPH---hemoprotein reductase]:oxygen oxidoreductase (20-hydroxylating), EC 1.14.13.30
   H+ + leukotriene B4 + NADPH + O2 => 20-OH-LTB4 + H2O + NADP+  (cytosol)
   Genes: CYP4F11 or CYP4F22 or CYP4F2 or CYP4F8 or CYP4F3
   KEGG R03866; MetaNetX MNXR108486

30. (6Z,8E,10E,14Z)-(5S,12R)-5,12-dihydroxyicosa-6,8,10,14-tetraenoate,[reduced NADPH---hemoprotein reductase]:oxygen oxidoreductase (20-hydroxylating), EC 1.14.13.30
   20-OH-LTB4 + H+ + NADPH + O2 => 20-dihydroxy-LTB4 + H2O + NADP+  (cytosol)
   Genes: CYP4F11 or CYP4F22 or CYP4F2 or CYP4F8 or CYP4F3
   Evidence: PMID 9799565, 9862787, 11368003
   KEGG R03866; MetaNetX MNXR103768

31. MAR01139, EC 1.14.13.30
   20-dihydroxy-LTB4 + H+ + NADPH + O2 => 20-trihydroxy-LTB4 + H2O + NADP+  (cytosol)
   Genes: CYP4F11 or CYP4F22 or CYP4F2 or CYP4F8 or CYP4F3
   Evidence: PMID 9799565, 9862787, 11368003
   MetaNetX MNXR103769

32. (7E,9E,11Z,14Z)-(5S,6S)-5,6-Epoxyicosa-7,9,11,14-tetraenoate:glutathione leukotriene-transferase (epoxide-ring-opening), EC 4.4.1.20
   GSH + leukotriene A4 => leukotriene C4  (cytosol)
   Genes: LTC4S
   Evidence: PMID 8052639, 7937884
   Rhea 17619, 17617; KEGG R03059; MetaNetX MNXR101248

33. leukotriene-C4 hydrolase, EC 2.3.2.2
   H2O + leukotriene C4 => glutamate + LTD4  (cytosol)
   Genes: GGT5 or GGT1 or GGTLC2 or GGT7 or GGT2P or GGT6 or GGTLC3
   Evidence: PMID 1968061
   KEGG R09875; MetaNetX MNXR100134, MNXR108487

34. MAR01092
   H2O + leukotriene A4 => 12-epi-LTB4  (cytosol)

35. MAR01096, EC 1.13.11.31, 1.13.11.34
   H+ + leukotriene A4 + NADPH + O2 => 5,6-epoxytetraene + H2O + NADP+  (nucleus)
   Genes: ALOX5 or ALOX12
   Evidence: PMID 10224163, 9870464, 11323741
   MetaNetX MNXR103781

36. MAR01098, EC 1.1.1.-
   13,14-dihydro-15-oxo-lipoxin A4 + NADP+ <=> 15-oxo-lipoxin A4 + H+ + NADPH  (cytosol)
   Genes: HSD17B14 or HSD3B7 or DHRS2 or HTATIP2 or RDH10 or MDH1B or RDH12 or CBR4 or CTBP1 or RDH13 or BDH2 or HSD11B1L or SDR9C7 or SDR16C5 or HSD11B2 or SDR42E2 or SDR42E1 or WWOX or AKR1C1 or ADH5 or AKR1B10 or HSD17B11 or AKR1C4 or HSD17B8 or AKR1B15 or RDH14
   Evidence: PMID 10837478
   MetaNetX MNXR103587

37. MAR01097, EC 1.1.1.141
   15-oxo-lipoxin A4 + H+ + NADH <=> lipoxin A4 + NAD+  (cytosol)
   Genes: HPGD

38. MAR01099, EC 1.1.1.141
   13,14-dihydro-15-oxo-lipoxin A4 + H+ + NADPH <=> 13,14-dihydro-lipoxin A4 + NADP+  (cytosol)
   Genes: HPGD

39. MAR01101, EC 1.1.1.184
   leukotriene B4 + NAD+ => 12-keto-LTB4 + H+ + NADH  (mitochondria)
   Genes: DHRS4 or CBR1 or CBR3
   Evidence: PMID 9862787, 11368003, 9799565
   KEGG R03863; MetaNetX MNXR103764, MNXR108484

40. MAR01120, EC 2.5.1.18
   12-keto-LTB4 + GSH <=> 12-oxo-c-LTB3  (mitochondria)
   Genes: MGST1 or GSTO2 or GSTP1 or MGST2 or GSTT2 or GSTZ1 or GSTT2B or GSTM1 or GSTM5 or GSTM3 or MGST3 or PTGES or GSTO1 or HPGDS or GSTM4 or GSTA4 or GSTA3 or GSTA5 or GSTK1 or GSTM2 or GSTA1 or GSTA2
   Evidence: PMID 8244977
   MetaNetX MNXR103551

41. MAR01124, EC 1.1.1.184
   10,11-dihydro-12R-hydroxy-LTC4 + NADP+ <=> 12-oxo-c-LTB3 + H+ + NADPH  (mitochondria)
   Genes: DHRS4 or CBR1 or CBR3
   Evidence: PMID 8244977
   MetaNetX MNXR103552

42. MAR01229, EC 1.3.1.-
   12-keto-LTB4 + H+ + NADH => 10,11-dihydro-12-oxo-LTB4 + NAD+  (mitochondria)
   Genes: PTGR1 or HSD17B12 or TECRL
   Evidence: PMID 9862787, 8244977
   MetaNetX MNXR103898

43. MAR01232, EC 1.1.1.184
   10,11-dihydro-12-oxo-LTB4 + H+ + NADPH => 10,11-dihydro-LTB4 + NADP+  (mitochondria)
   Genes: DHRS4 or CBR1 or CBR3
   Evidence: PMID 9862787, 8244977
   MetaNetX MNXR103901

44. MAR01264, EC 6.2.1.3
   10,11-dihydro-LTB4-CoA + AMP + PPi <=> 10,11-dihydro-LTB4 + ATP + CoA  (mitochondria)
   Genes: ACSL4 or ACSBG1 or ACSL3 or ACSBG2 or SLC27A2 or ACSL1 or ACSL6 or ACSL5 or MEIKIN
   Evidence: PMID 9784915
   MetaNetX MNXR103911

45. MAR01281, EC 1.1.1.184
   10,11-dihydro-12-epi-LTB4 + NADP+ <=> 10,11-dihydro-12-oxo-LTB4 + H+ + NADPH  (mitochondria)
   Genes: DHRS4 or CBR1 or CBR3

46. MAR01102, EC 1.1.1.184
   leukotriene B4 + NADP+ => 12-keto-LTB4 + H+ + NADPH  (mitochondria)
   Genes: DHRS4 or CBR1 or CBR3
   Evidence: PMID 7929234, 1326548
   KEGG R03864; MetaNetX MNXR103916, MNXR108485

47. MAR01103, EC 1.1.1.184
   leukotriene B4 + NAD+ => 12-keto-LTB4 + H+ + NADH  (endoplasmic reticulum)
   Genes: DHRS4 or CBR1 or CBR3
   Evidence: PMID 9862787, 11368003, 9799565
   KEGG R03863; MetaNetX MNXR103764, MNXR108484

48. MAR01108, EC 1.14.13.30
   12-keto-LTB4 + H+ + NADPH + O2 => 12-oxo-20-hydroxy-LTB4 + H2O + NADP+  (endoplasmic reticulum)
   Genes: CYP4F11 or CYP4F22 or CYP4F2 or CYP4F8 or CYP4F3
   Evidence: PMID 9799565, 9862787, 11368003
   MetaNetX MNXR103772

49. MAR01110, EC 1.14.13.30
   12-oxo-20-hydroxy-LTB4 + H+ + NADPH + O2 => 12-oxo-20-dihydroxy-LTB4 + H2O + NADP+  (endoplasmic reticulum)
   Genes: CYP4F11 or CYP4F22 or CYP4F2 or CYP4F8 or CYP4F3
   Evidence: PMID 9799565, 9862787, 11368003
   MetaNetX MNXR103773

50. MAR01112, EC 1.14.13.30
   12-oxo-20-dihydroxy-LTB4 + H+ + NADPH + O2 => 12-oxo-20-trihydroxy-LTB4 + H2O + NADP+  (endoplasmic reticulum)
   Genes: CYP4F11 or CYP4F22 or CYP4F2 or CYP4F8 or CYP4F3
   Evidence: PMID 9799565, 9862787, 11368003
   MetaNetX MNXR103774

51. MAR01115
   12-oxo-20-carboxy-LTB4 + H+ + H2O <=> 12-oxo-20-trihydroxy-LTB4  (endoplasmic reticulum)
   Evidence: PMID 9799565, 9862787, 11368003

52. MAR01121, EC 2.5.1.18
   12-keto-LTB4 + GSH <=> 12-oxo-c-LTB3  (endoplasmic reticulum)
   Genes: MGST1 or GSTO2 or GSTP1 or MGST2 or GSTT2 or GSTZ1 or GSTT2B or GSTM1 or GSTM5 or GSTM3 or MGST3 or PTGES or GSTO1 or HPGDS or GSTM4 or GSTA4 or GSTA3 or GSTA5 or GSTK1 or GSTM2 or GSTA1 or GSTA2
   Evidence: PMID 8244977
   MetaNetX MNXR103551

53. MAR01105, EC 1.1.1.184
   leukotriene B4 + NADP+ => 12-keto-LTB4 + H+ + NADPH  (peroxisome)
   Genes: DHRS4 or CBR1 or CBR3
   Evidence: PMID 7929234, 1326548
   KEGG R03864; MetaNetX MNXR103916, MNXR108485

54. MAR01122, EC 2.5.1.18
   12-keto-LTB4 + GSH <=> 12-oxo-c-LTB3  (peroxisome)
   Genes: MGST1 or GSTO2 or GSTP1 or MGST2 or GSTT2 or GSTZ1 or GSTT2B or GSTM1 or GSTM5 or GSTM3 or MGST3 or PTGES or GSTO1 or HPGDS or GSTM4 or GSTA4 or GSTA3 or GSTA5 or GSTK1 or GSTM2 or GSTA1 or GSTA2
   Evidence: PMID 8244977
   MetaNetX MNXR103551

55. MAR01125, EC 1.1.1.184
   10,11-dihydro-12R-hydroxy-LTC4 + NADP+ <=> 12-oxo-c-LTB3 + H+ + NADPH  (peroxisome)
   Genes: DHRS4 or CBR1 or CBR3
   Evidence: PMID 8244977
   MetaNetX MNXR103552

56. MAR01230, EC 1.3.1.-
   12-keto-LTB4 + H+ + NADH => 10,11-dihydro-12-oxo-LTB4 + NAD+  (peroxisome)
   Genes: PTGR1 or HSD17B12 or TECRL
   Evidence: PMID 9862787, 8244977
   MetaNetX MNXR103898

57. MAR01233, EC 1.1.1.184
   10,11-dihydro-12-oxo-LTB4 + H+ + NADPH => 10,11-dihydro-LTB4 + NADP+  (peroxisome)
   Genes: DHRS4 or CBR1 or CBR3
   Evidence: PMID 9862787, 8244977
   MetaNetX MNXR103901

58. MAR01266, EC 6.2.1.3
   10,11-dihydro-LTB4-CoA + AMP + PPi <=> 10,11-dihydro-LTB4 + ATP + CoA  (peroxisome)
   Genes: ACSL4 or ACSBG1 or ACSL3 or ACSBG2 or SLC27A2 or ACSL1 or ACSL6 or ACSL5 or MEIKIN
   Evidence: PMID 9784915
   MetaNetX MNXR103911

59. MAR01282, EC 1.1.1.184
   10,11-dihydro-12-epi-LTB4 + NADP+ <=> 10,11-dihydro-12-oxo-LTB4 + H+ + NADPH  (peroxisome)
   Genes: DHRS4 or CBR1 or CBR3

60. MAR01106, EC 1.1.1.184
   leukotriene B4 + NAD+ => 12-keto-LTB4 + H+ + NADH  (peroxisome)
   Genes: DHRS4 or CBR1 or CBR3
   Evidence: PMID 9862787, 11368003, 9799565
   KEGG R03863; MetaNetX MNXR103764, MNXR108484

61. MAR01116, EC 1.1.1.184
   12-oxo-10,11-dihydro-20-COOH-LTB4 + NADP+ <=> 12-oxo-20-carboxy-LTB4 + H+ + NADPH  (cytosol)
   Genes: DHRS4 or CBR1 or CBR3
   Evidence: PMID 8244977, 9862787
   MetaNetX MNXR103986

62. MAR01117, EC 1.1.1.184
   12-oxo-10,11-dihydro-20-COOH-LTB4 + NADP+ <=> 12-oxo-20-carboxy-LTB4 + H+ + NADPH  (endoplasmic reticulum)
   Genes: DHRS4 or CBR1 or CBR3
   Evidence: PMID 8244977, 9862787
   MetaNetX MNXR103986

63. (6Z,8E,10E,14Z)-(5S,12R)-5,12-dihydroxyicosa-6,8,10,14-tetraenoate,[reduced NADPH---hemoprotein reductase]:oxygen oxidoreductase (20-hydroxylating), EC 1.14.13.30
   H+ + leukotriene B4 + NADPH + O2 => 20-OH-LTB4 + H2O + NADP+  (mitochondria)
   Genes: CYP4F11 or CYP4F22 or CYP4F2 or CYP4F8 or CYP4F3
   KEGG R03866; MetaNetX MNXR108486

64. MAR01130, EC 1.1.1.1
   20-OH-LTB4 + NAD+ <=> 20-oxo-LTB4 + H+ + NADH  (mitochondria)
   Genes: ADHFE1 or ADH6 or ADH1A or ADH7 or ADH1B or ADH5 or ADH4 or ADH1C
   Evidence: PMID 9862787, 11368003, 9799565
   MetaNetX MNXR103765

65. MAR01133, EC 1.2.1.3
   20-COOH-LTB4 + 2 H+ + NADH <=> 20-oxo-LTB4 + H2O + NAD+  (mitochondria)
   Genes: ALDH3A2 or ALDH2 or ALDH1B1 or ALDH9A1 or ALDH7A1
   Evidence: PMID 9799565, 9862787, 11368003
   MetaNetX MNXR103766

66. (6Z,8E,10E,14Z)-(5S,12R)-5,12-dihydroxyicosa-6,8,10,14-tetraenoate,[reduced NADPH---hemoprotein reductase]:oxygen oxidoreductase (20-hydroxylating), EC 1.14.13.30
   H+ + leukotriene B4 + NADPH + O2 => 20-OH-LTB4 + H2O + NADP+  (endoplasmic reticulum)
   Genes: CYP4F11 or CYP4F22 or CYP4F2 or CYP4F8 or CYP4F3
   KEGG R03866; MetaNetX MNXR108486

67. MAR01131, EC 1.1.1.1
   20-OH-LTB4 + NAD+ <=> 20-oxo-LTB4 + H+ + NADH  (endoplasmic reticulum)
   Genes: ADHFE1 or ADH6 or ADH1A or ADH7 or ADH1B or ADH5 or ADH4 or ADH1C
   Evidence: PMID 9862787, 11368003, 9799565
   MetaNetX MNXR103765

68. MAR01134, EC 1.2.1.3
   20-COOH-LTB4 + 2 H+ + NADH <=> 20-oxo-LTB4 + H2O + NAD+  (endoplasmic reticulum)
   Genes: ALDH3A2 or ALDH2 or ALDH1B1 or ALDH9A1 or ALDH7A1
   Evidence: PMID 9799565, 9862787, 11368003
   MetaNetX MNXR103766

69. MAR01136
   20-dihydroxy-LTB4 <=> 20-oxo-LTB4 + H2O  (endoplasmic reticulum)
   Evidence: PMID 9799565, 9862787, 11368003
   MetaNetX MNXR103771

70. (6Z,8E,10E,14Z)-(5S,12R)-5,12-dihydroxyicosa-6,8,10,14-tetraenoate,[reduced NADPH---hemoprotein reductase]:oxygen oxidoreductase (20-hydroxylating), EC 1.14.13.30
   20-OH-LTB4 + H+ + NADPH + O2 => 20-dihydroxy-LTB4 + H2O + NADP+  (endoplasmic reticulum)
   Genes: CYP4F11 or CYP4F22 or CYP4F2 or CYP4F8 or CYP4F3
   Evidence: PMID 9799565, 9862787, 11368003
   KEGG R03866; MetaNetX MNXR103768

71. MAR01140, EC 1.14.13.30
   20-dihydroxy-LTB4 + H+ + NADPH + O2 => 20-trihydroxy-LTB4 + H2O + NADP+  (endoplasmic reticulum)
   Genes: CYP4F11 or CYP4F22 or CYP4F2 or CYP4F8 or CYP4F3
   Evidence: PMID 9799565, 9862787, 11368003
   MetaNetX MNXR103769

72. MAR01142
   20-COOH-LTB4 + H+ + H2O <=> 20-trihydroxy-LTB4  (endoplasmic reticulum)
   Evidence: PMID 9799565, 9862787, 11368003
   MetaNetX MNXR103770

73. MAR01146, EC 1.1.1.184
   5-oxo-6-trans-LTB4 + H+ + NADPH <=> 6-trans-LTB4 + NADP+  (cytosol)
   Genes: DHRS4 or CBR1 or CBR3
   Evidence: PMID 9694844
   MetaNetX MNXR103868

74. MAR01147, EC 1.1.1.184
   5-oxo-6-trans-LTB4 + H+ + NADPH <=> 6-trans-LTB4 + NADP+  (mitochondria)
   Genes: DHRS4 or CBR1 or CBR3
   Evidence: PMID 9694844
   MetaNetX MNXR103869

75. MAR01148, EC 1.1.1.184
   5-oxo-6-trans-LTB4 + H+ + NADPH <=> 6-trans-LTB4 + NADP+  (peroxisome)
   Genes: DHRS4 or CBR1 or CBR3
   Evidence: PMID 9694844
   MetaNetX MNXR103869

76. MAR01149
   5-oxo-6-trans-LTB4 + H+ + NADPH <=> 6,7-dihydro-5-oxo-LTB4 + NADP+  (cytosol)
   Genes: CYP3A43 or CYP2D6 or CYP3A5 or CYP2C18 or CYP2E1 or CYP2J2 or CYP19A1 or CYP1B1 or CYP2C9 or CYP2C8 or CYP1A1 or CYP1A2 or CYP4B1 or CYP2U1 or CYP3A4 or CYP3A7 or CYP2S1 or CYP4F11 or CYP4Z1 or CYP4F12 or CYP4X1 or CYP4F8 or CYP2B6 or CYP2F1 or CYP2A13 or CYP2A7 or CYP2A6 or CYP3A7-CYP3A51P
   MetaNetX MNXR103870

77. MAR01153, EC 1.14.14.1
   6,7-dihydro-5-oxo-LTB4 + H+ + NADPH <=> 6,7-dihydro-LTB4 + NADP+  (cytosol)
   Genes: CYP3A43 or CYP2D6 or CYP3A5 or CYP2C18 or CYP2E1 or CYP2J2 or CYP19A1 or CYP1B1 or CYP2C9 or CYP2C8 or CYP1A1 or CYP1A2 or CYP4B1 or CYP2U1 or CYP3A4 or CYP3A7 or CYP2C19 or CYP2S1 or CYP4F11 or CYP4Z1 or CYP4F12 or CYP4X1 or CYP4F8 or CYP2B6 or CYP2F1 or CYP2A13 or CYP2A7 or CYP2A6 or CYP3A7-CYP3A51P
   Evidence: PMID 9694844
   MetaNetX MNXR103871

78. MAR01157, EC 6.2.1.3
   5-oxo-12(R)-hydroxy-eicosa-(8E,10E,14Z)-trienoyl-CoA + AMP + PPi <=> 6,7-dihydro-5-oxo-LTB4 + ATP + CoA  (cytosol)
   Genes: ACSL4 or ACSBG1 or ACSL3 or ACSBG2 or SLC27A2 or ACSL1 or ACSL6 or ACSL5 or MEIKIN
   Evidence: PMID 9784915
   MetaNetX MNXR103873

79. MAR01150
   5-oxo-6-trans-LTB4 + H+ + NADPH <=> 6,7-dihydro-5-oxo-LTB4 + NADP+  (mitochondria)
   Genes: CYP3A43 or CYP2D6 or CYP3A5 or CYP2C18 or CYP2E1 or CYP2J2 or CYP19A1 or CYP1B1 or CYP2C9 or CYP2C8 or CYP1A1 or CYP1A2 or CYP4B1 or CYP2U1 or CYP3A4 or CYP3A7 or CYP2S1 or CYP4F11 or CYP4Z1 or CYP4F12 or CYP4X1 or CYP4F8 or CYP2B6 or CYP2F1 or CYP2A13 or CYP2A7 or CYP2A6 or CYP3A7-CYP3A51P
   MetaNetX MNXR103870

80. MAR01154, EC 1.14.14.1
   6,7-dihydro-5-oxo-LTB4 + H+ + NADPH <=> 6,7-dihydro-LTB4 + NADP+  (mitochondria)
   Genes: CYP3A43 or CYP2D6 or CYP3A5 or CYP2C18 or CYP2E1 or CYP2J2 or CYP19A1 or CYP1B1 or CYP2C9 or CYP2C8 or CYP1A1 or CYP1A2 or CYP4B1 or CYP2U1 or CYP3A4 or CYP3A7 or CYP2C19 or CYP2S1 or CYP4F11 or CYP4Z1 or CYP4F12 or CYP4X1 or CYP4F8 or CYP2B6 or CYP2F1 or CYP2A13 or CYP2A7 or CYP2A6 or CYP3A7-CYP3A51P
   Evidence: PMID 9694844

81. MAR01158, EC 6.2.1.3
   5-oxo-12(R)-hydroxy-eicosa-(8E,10E,14Z)-trienoyl-CoA + AMP + PPi <=> 6,7-dihydro-5-oxo-LTB4 + ATP + CoA  (mitochondria)
   Genes: ACSL4 or ACSBG1 or ACSL3 or ACSBG2 or SLC27A2 or ACSL1 or ACSL6 or ACSL5 or MEIKIN
   Evidence: PMID 9784915
   MetaNetX MNXR103874

82. MAR01151
   5-oxo-6-trans-LTB4 + H+ + NADPH <=> 6,7-dihydro-5-oxo-LTB4 + NADP+  (endoplasmic reticulum)
   Genes: CYP3A43 or CYP2D6 or CYP3A5 or CYP2C18 or CYP2E1 or CYP2J2 or CYP19A1 or CYP1B1 or CYP2C9 or CYP2C8 or CYP1A1 or CYP1A2 or CYP4B1 or CYP2U1 or CYP3A4 or CYP3A7 or CYP2S1 or CYP4F11 or CYP4Z1 or CYP4F12 or CYP4X1 or CYP4F8 or CYP2B6 or CYP2F1 or CYP2A13 or CYP2A7 or CYP2A6 or CYP3A7-CYP3A51P
   MetaNetX MNXR103870

83. MAR01155, EC 1.14.14.1
   6,7-dihydro-5-oxo-LTB4 + H+ + NADPH <=> 6,7-dihydro-LTB4 + NADP+  (endoplasmic reticulum)
   Genes: CYP3A43 or CYP2D6 or CYP3A5 or CYP2C18 or CYP2E1 or CYP2J2 or CYP19A1 or CYP1B1 or CYP2C9 or CYP2C8 or CYP1A1 or CYP1A2 or CYP4B1 or CYP2U1 or CYP3A4 or CYP3A7 or CYP2C19 or CYP2S1 or CYP4F11 or CYP4Z1 or CYP4F12 or CYP4X1 or CYP4F8 or CYP2B6 or CYP2F1 or CYP2A13 or CYP2A7 or CYP2A6 or CYP3A7-CYP3A51P
   Evidence: PMID 9694844
   MetaNetX MNXR103871

84. MAR01159, EC 6.2.1.3
   5-oxo-12(R)-hydroxy-eicosa-(8E,10E,14Z)-trienoyl-CoA + AMP + PPi <=> 6,7-dihydro-5-oxo-LTB4 + ATP + CoA  (endoplasmic reticulum)
   Genes: ACSL4 or ACSBG1 or ACSL3 or ACSBG2 or SLC27A2 or ACSL1 or ACSL6 or ACSL5 or MEIKIN
   Evidence: PMID 9784915
   MetaNetX MNXR103874